Biosynthesis of secondary metabolites - Cucurbita moschata (crookneck pumpkin) (part 1 of 5)
KEGG pathway cmos01110
Organism: Cucurbita moschata (crookneck pumpkin) (Eukaryotes > Plants > Eudicots > Cucumber family)
Genes are placed on KEGG's reference pathway by orthology. The organism may not use every step.
Class: Pathway map

[Phytosterol biosynthesis, squalene 2,3-epoxide => campesterol/sitosterol (module M00917, complete in this genome)]
1. (S)-2,3-Epoxysqualene <=> Cycloartenol (R03200, EC 5.4.99.8). Catalysed by cycloartenol synthase: 111464358.
2. Cycloartenol <=> 24-Methylidenecycloartanol. Cycloartenol + S-Adenosyl-L-methionine <=> 24-Methylidenecycloartanol + S-Adenosyl-L-homocysteine (R07481, EC 2.1.1.41). Catalysed by sterol 24-C-methyltransferase: 111441927, 111442447, 111452027.
3. 24-Methylidenecycloartanol <=> 3beta-Hydroxy-4beta,14alpha-dimethyl-9beta,19-cyclo-5alpha-ergost-24(24(1))-en-4alpha-carboxylate. 24-Methylidenecycloartanol + 6 Ferrocytochrome b5 + 3 Oxygen + 6 H+ <=> 3beta-Hydroxy-4beta,14alpha-dimethyl-9beta,19-cyclo-5alpha-ergost-24(24(1))-en-4alpha-carboxylate + 6 Ferricytochrome b5 + 4 H2O (R12377, EC 1.14.18.10). Catalysed by plant 4,4-dimethylsterol C-4alpha-methyl-monooxygenase: 111431186, 111448229.
4. 3beta-Hydroxy-4beta,14alpha-dimethyl-9beta,19-cyclo-5alpha-ergost-24(24(1))-en-4alpha-carboxylate <=> Cycloeucalenone. 3beta-Hydroxy-4beta,14alpha-dimethyl-9beta,19-cyclo-5alpha-ergost-24(24(1))-en-4alpha-carboxylate + NAD+ <=> Cycloeucalenone + NADH + CO2 + H+ (R12371, EC 1.1.1.418). Catalysed by plant 3beta-hydroxysteroid-4alpha-carboxylate 3-dehydrogenase: 111439089, 111450770.
5. Cycloeucalenone <=> Cycloeucalenol. Reaction R12399. No gene is listed for this step.
6. Cycloeucalenol <=> Obtusifoliol (R03775, EC 5.5.1.9). Catalysed by cycloeucalenol cycloisomerase: 111431284, 111456735.
7. Obtusifoliol <=> 4alpha-Methyl-5alpha-ergosta-8,14,24(28)-trien-3beta-ol. Obtusifoliol + 3 [Reduced NADPH---hemoprotein reductase] + 3 Oxygen <=> 4alpha-Methyl-5alpha-ergosta-8,14,24(28)-trien-3beta-ol + Formate + 3 [Oxidized NADPH---hemoprotein reductase] + 4 H2O (R05731, EC 1.14.14.154). Catalysed by sterol 14alpha-demethylase: 111439144, 111457642.
8. 4alpha-Methyl-5alpha-ergosta-8,14,24(28)-trien-3beta-ol <=> 4alpha-Methylfecosterol. 4alpha-Methyl-5alpha-ergosta-8,14,24(28)-trien-3beta-ol + NADPH + H+ <=> 4alpha-Methylfecosterol + NADP+ (R07483, EC 1.3.1.70). Catalysed by Delta14-sterol reductase: 111441342, 111451551.
9. 4alpha-Methylfecosterol <=> 24-Methylenelophenol (R07484, EC 5.3.3.5). Catalysed by cholestenol Delta-isomerase: 111457598.
10. 24-Methylenelophenol <=> 24-Ethylidenelophenol. S-Adenosyl-L-methionine + 24-Methylenelophenol <=> S-Adenosyl-L-homocysteine + 24-Ethylidenelophenol (R05776, EC 2.1.1.143). Catalysed by 24-methylenesterol C-methyltransferase: 111443718.
11. 24-Ethylidenelophenol <=> 4alpha-Carboxy-stigmasta-7,24(24(1))-dien-3beta-ol. 24-Ethylidenelophenol + 6 Ferrocytochrome b5 + 3 Oxygen + 6 H+ <=> 4alpha-Carboxy-stigmasta-7,24(24(1))-dien-3beta-ol + 6 Ferricytochrome b5 + 4 H2O (R12379, EC 1.14.18.11). Catalysed by plant 4alpha-monomethylsterol monooxygenase: 111452253, 111464703.
12. 4alpha-Carboxy-stigmasta-7,24(24(1))-dien-3beta-ol <=> Avenastenone. 4alpha-Carboxy-stigmasta-7,24(24(1))-dien-3beta-ol + NAD+ <=> Avenastenone + NADH + CO2 + H+ (R12376, EC 1.1.1.418). Catalysed by plant 3beta-hydroxysteroid-4alpha-carboxylate 3-dehydrogenase: 111439089, 111450770.
13. Avenastenone <=> Delta7-Avenasterol. Reaction R12401. No gene is listed for this step.
14. Delta7-Avenasterol <=> 5-Dehydroavenasterol. Delta7-Avenasterol + 2 Ferrocytochrome b5 + Oxygen + 2 H+ <=> 5-Dehydroavenasterol + 2 Ferricytochrome b5 + 2 H2O (R07486, EC 1.14.19.20). Catalysed by Delta7-sterol 5-desaturase: 111452401, 111457984.
15. 5-Dehydroavenasterol <=> Isofucosterol (R07487, EC 1.3.1.21). Catalysed by 7-dehydrocholesterol reductase: 111464317.
16. Isofucosterol <=> beta-Sitosterol. Isofucosterol + NADPH + H+ <=> beta-Sitosterol + NADP+ (R07488, EC 1.3.1.-). Catalysed by Delta24-sterol reductase: 111452014, 111456086, 111460987.
17. From the product of step 9: 24-Methylenelophenol <=> 3beta-Hydroxyergosta-7,24(24(1))-dien-4alpha-carboxylate. 24-Methylenelophenol + 6 Ferrocytochrome b5 + 3 Oxygen + 6 H+ <=> 3beta-Hydroxyergosta-7,24(24(1))-dien-4alpha-carboxylate + 6 Ferricytochrome b5 + 4 H2O (R12378, EC 1.14.18.11). Catalysed by plant 4alpha-monomethylsterol monooxygenase: 111452253, 111464703.
18. 3beta-Hydroxyergosta-7,24(24(1))-dien-4alpha-carboxylate <=> Episterone. 3beta-Hydroxyergosta-7,24(24(1))-dien-4alpha-carboxylate + NAD+ <=> Episterone + NADH + CO2 + H+ (R12375, EC 1.1.1.418). Catalysed by plant 3beta-hydroxysteroid-4alpha-carboxylate 3-dehydrogenase: 111439089, 111450770.
19. Episterone <=> Episterol. Reaction R12400. No gene is listed for this step.
20. Episterol <=> 5-Dehydroepisterol. Episterol + 2 Ferrocytochrome b5 + Oxygen + 2 H+ <=> 5-Dehydroepisterol + 2 Ferricytochrome b5 + 2 H2O (R07491, EC 1.14.19.20). Catalysed by Delta7-sterol 5-desaturase: 111452401, 111457984.
21. 5-Dehydroepisterol <=> 24-Methylenecholesterol (R07492, EC 1.3.1.21). Catalysed by 7-dehydrocholesterol reductase: 111464317.
22. 24-Methylenecholesterol <=> Campesterol. 24-Methylenecholesterol + NADPH + H+ <=> Campesterol + NADP+ (R07493, EC 1.3.1.-). Catalysed by Delta24-sterol reductase: 111452014, 111456086, 111460987.

[Jasmonic acid biosynthesis (module M00113, complete in this genome)]
1. (9Z,12Z,15Z)-Octadecatrienoic acid <=> 13(S)-HPOT. (9Z,12Z,15Z)-Octadecatrienoic acid + Oxygen <=> 13(S)-HPOT (R07869, EC 1.13.11.12). Catalysed by lipoxygenase: 111448228, 111458293.
2. 13(S)-HPOT <=> (9Z,15Z)-(13S)-12,13-Epoxyoctadeca-9,11,15-trienoic acid. 13(S)-HPOT <=> (9Z,15Z)-(13S)-12,13-Epoxyoctadeca-9,11,15-trienoic acid + H2O (R07863, EC 4.2.1.92). Catalysed by hydroperoxide dehydratase: 111437746, 111454076, 111455491, 111462830.
3. (9Z,15Z)-(13S)-12,13-Epoxyoctadeca-9,11,15-trienoic acid <=> (9S,13S,15Z)-12-Oxophyto-10,15-dienoate (R03402, EC 5.3.99.6). Catalysed by allene oxide cyclase: 111445257.
4. (9S,13S,15Z)-12-Oxophyto-10,15-dienoate <=> (9S,13S,15Z)-12-Oxo-10,11-dihydrophyto-15-enoate. (9S,13S,15Z)-12-Oxo-10,11-dihydrophyto-15-enoate + NADP+ <=> (9S,13S,15Z)-12-Oxophyto-10,15-dienoate + NADPH + H+ (R03401, EC 1.3.1.42). Catalysed by 12-oxophytodienoic acid reductase: 111441108.
5. (9S,13S,15Z)-12-Oxo-10,11-dihydrophyto-15-enoate <=> OPC8-CoA. Reaction R07887. No gene is listed for this step.
6. OPC8-CoA <=> trans-2-Enoyl-OPC8-CoA. OPC8-CoA + FAD <=> trans-2-Enoyl-OPC8-CoA + FADH2 (R07888, EC 1.3.3.6). Catalysed by acyl-CoA oxidase: 111430399, 111435934, 111441670, 111451109, 111459236.
7. trans-2-Enoyl-OPC8-CoA <=> 3-Oxo-OPC8-CoA. 3-Hydroxy-OPC8-CoA <=> trans-2-Enoyl-OPC8-CoA + H2O (R07889, EC 4.2.1.17). Catalysed by enoyl-CoA hydratase/3-hydroxyacyl-CoA dehydrogenase: 111436752, 111436753, 111450378, 111460069. Alternatively: 3-Hydroxy-OPC8-CoA + NAD+ <=> 3-Oxo-OPC8-CoA + NADH + H+ (R07890, EC 1.1.1.211, 1.1.1.35). Catalysed by enoyl-CoA hydratase/3-hydroxyacyl-CoA dehydrogenase: 111436752, 111436753, 111450378, 111460069.
8. 3-Oxo-OPC8-CoA <=> OPC6-CoA. OPC6-CoA + Acetyl-CoA <=> CoA + 3-Oxo-OPC8-CoA (R07891, EC 2.3.1.16). Catalysed by acetyl-CoA acyltransferase 1: 111432213, 111437290, 111460377, 111463891.
9. OPC6-CoA <=> trans-2-Enoyl-OPC6-CoA. OPC6-CoA + FAD <=> trans-2-Enoyl-OPC6-CoA + FADH2 (R07892, EC 1.3.3.6). Catalysed by acyl-CoA oxidase: 111430399, 111435934, 111441670, 111451109, 111459236.
10. trans-2-Enoyl-OPC6-CoA <=> 3-Oxo-OPC6-CoA. 3-Hydroxy-OPC6-CoA <=> trans-2-Enoyl-OPC6-CoA + H2O (R07893, EC 4.2.1.17). Catalysed by enoyl-CoA hydratase/3-hydroxyacyl-CoA dehydrogenase: 111436752, 111436753, 111450378, 111460069. Alternatively: 3-Hydroxy-OPC6-CoA + NAD+ <=> 3-Oxo-OPC6-CoA + NADH + H+ (R07894, EC 1.1.1.211, 1.1.1.35). Catalysed by enoyl-CoA hydratase/3-hydroxyacyl-CoA dehydrogenase: 111436752, 111436753, 111450378, 111460069.
11. 3-Oxo-OPC6-CoA <=> OPC4-CoA. OPC4-CoA + Acetyl-CoA <=> CoA + 3-Oxo-OPC6-CoA (R07895, EC 2.3.1.16). Catalysed by acetyl-CoA acyltransferase 1: 111432213, 111437290, 111460377, 111463891.
12. OPC4-CoA <=> trans-2-Enoyl-OPC4-CoA. OPC4-CoA + FAD <=> trans-2-Enoyl-OPC4-CoA + FADH2 (R07896, EC 1.3.3.6). Catalysed by acyl-CoA oxidase: 111430399, 111435934, 111441670, 111451109, 111459236.
13. trans-2-Enoyl-OPC4-CoA <=> 3-Oxo-OPC4-CoA. 3-Hydroxy-OPC4-CoA <=> trans-2-Enoyl-OPC4-CoA + H2O (R07897, EC 4.2.1.17). Catalysed by enoyl-CoA hydratase/3-hydroxyacyl-CoA dehydrogenase: 111436752, 111436753, 111450378, 111460069. Alternatively: 3-Hydroxy-OPC4-CoA + NAD+ <=> 3-Oxo-OPC4-CoA + NADH + H+ (R07898, EC 1.1.1.211, 1.1.1.35). Catalysed by enoyl-CoA hydratase/3-hydroxyacyl-CoA dehydrogenase: 111436752, 111436753, 111450378, 111460069.
14. 3-Oxo-OPC4-CoA <=> (+)-7-Isojasmonic acid CoA. (+)-7-Isojasmonic acid CoA + Acetyl-CoA <=> CoA + 3-Oxo-OPC4-CoA (R07899, EC 2.3.1.16). Catalysed by acetyl-CoA acyltransferase 1: 111432213, 111437290, 111460377, 111463891.
15. (+)-7-Isojasmonic acid CoA => (+)-7-Isojasmonic acid. Reaction R07902. No gene is listed for this step.

[Monolignol biosynthesis, phenylalanine/tyrosine => monolignol (module M00039, complete in this genome)]
1. L-Phenylalanine <=> trans-Cinnamate. L-Phenylalanine <=> trans-Cinnamate + Ammonia (R00697, EC 4.3.1.24). Catalysed by phenylalanine ammonia-lyase: 111433131, 111433140, 111433142, 111449086, 111449646, 111461649, 111463060, 111463284, 111463285, 111463286, 111463287, 111463288, 111463344, 111463389, 111463390, 111463391.
2. trans-Cinnamate <=> 4-Coumarate. trans-Cinnamate + [Reduced NADPH---hemoprotein reductase] + Oxygen <=> 4-Coumarate + [Oxidized NADPH---hemoprotein reductase] + H2O (R02253, EC 1.14.14.91). Catalysed by trans-cinnamate 4-monooxygenase: 111436256, 111448702, 111451474, 111452469.
3. New starting compound: L-Tyrosine <=> 4-Coumarate. Reaction R00737. No gene is listed for this step.
4. 4-Coumarate <=> p-Coumaroyl-CoA. ATP + 4-Coumarate + CoA <=> AMP + Diphosphate + p-Coumaroyl-CoA (R01616, EC 6.2.1.12). Catalysed by 4-coumarate--CoA ligase: 111429639, 111431280, 111436262, 111441212, 111441628, 111442288, 111449548, 111451685, 111452267, 111452734, 111455820, 111457035, 111460853, 111460855, 111464107.
5. p-Coumaroyl-CoA <=> 4-Hydroxycinnamyl aldehyde. 4-Hydroxycinnamyl aldehyde + CoA + NADP+ <=> p-Coumaroyl-CoA + NADPH + H+ (R01615, EC 1.2.1.44). Catalysed by cinnamoyl-CoA reductase: 111441436, 111441477, 111442011, 111452574, 111452626, 111456058.
6. 4-Hydroxycinnamyl aldehyde <=> 4-Coumaryl alcohol. 4-Hydroxycinnamyl aldehyde + NADPH + H+ <=> 4-Coumaryl alcohol + NADP+ (R07437, EC 1.1.1.195). Catalysed by cinnamyl-alcohol dehydrogenase: 111430692, 111434656, 111434958, 111434959, 111446462, 111447155, 111450976, 111459811; cinnamyl-alcohol dehydrogenase: 111433029, 111433979, 111456910.
7. From the product of step 4: p-Coumaroyl-CoA <=> 4-Coumaroylshikimate. p-Coumaroyl-CoA + Shikimate <=> CoA + 4-Coumaroylshikimate (R02416, EC 2.3.1.133). Catalysed by shikimate O-hydroxycinnamoyltransferase: 111432520, 111432535, 111432536, 111432537, 111434048, 111453028, 111453622, 111454395, 111456001, 111458272, 111461177.
8. 4-Coumaroylshikimate <=> 5-O-Caffeoylshikimic acid. 4-Coumaroylshikimate + [Reduced NADPH---hemoprotein reductase] + Oxygen <=> 5-O-Caffeoylshikimic acid + [Oxidized NADPH---hemoprotein reductase] + H2O (R06582, EC 1.14.14.96). Catalysed by 5-O-(4-coumaroyl)-D-quinate 3'-monooxygenase: 111441713.
9. 5-O-Caffeoylshikimic acid <=> Caffeoyl-CoA. 5-O-Caffeoylshikimic acid + CoA <=> Caffeoyl-CoA + Shikimate (R07433, EC 2.3.1.133). Catalysed by shikimate O-hydroxycinnamoyltransferase: 111432520, 111432535, 111432536, 111432537, 111434048, 111453028, 111453622, 111454395, 111456001, 111458272, 111461177.
10. Caffeoyl-CoA <=> Feruloyl-CoA. S-Adenosyl-L-methionine + Caffeoyl-CoA <=> S-Adenosyl-L-homocysteine + Feruloyl-CoA (R01942, EC 2.1.1.104). Catalysed by caffeoyl-CoA O-methyltransferase: 111434476, 111449784, 111449785, 111449787, 111455613.
11. Feruloyl-CoA <=> Coniferyl aldehyde. Coniferyl aldehyde + CoA + NADP+ <=> Feruloyl-CoA + NADPH + H+ (R02193, EC 1.2.1.44). Catalysed by cinnamoyl-CoA reductase: 111441436, 111441477, 111442011, 111452574, 111452626, 111456058.
12. Coniferyl aldehyde <=> Coniferyl alcohol. Coniferyl alcohol + NADP+ <=> Coniferyl aldehyde + NADPH + H+ (R02593, EC 1.1.1.195). Catalysed by cinnamyl-alcohol dehydrogenase: 111430692, 111434656, 111434958, 111434959, 111446462, 111447155, 111450976, 111459811; cinnamyl-alcohol dehydrogenase: 111433029, 111433979, 111456910.
13. From the product of step 11: Coniferyl aldehyde <=> 5-Hydroxyconiferaldehyde. Coniferyl aldehyde + NADPH + H+ + Oxygen <=> 5-Hydroxyconiferaldehyde + NADP+ + H2O (R06572, EC 1.14.13.-). Catalysed by ferulate-5-hydroxylase: 111440398, 111463105.
14. 5-Hydroxyconiferaldehyde <=> Sinapoyl aldehyde. 5-Hydroxyconiferaldehyde + S-Adenosyl-L-methionine <=> Sinapoyl aldehyde + S-Adenosyl-L-homocysteine (R06576, EC 2.1.1.68). Catalysed by caffeic acid 3-O-methyltransferase / acetylserotonin O-methyltransferase / flavone 3'-O-methyltransferase: 111443843, 111443858, 111443866, 111443875, 111443892, 111443897, 111443906, 111443926, 111450048.
15. Sinapoyl aldehyde <=> Sinapyl alcohol. Sinapyl alcohol + NADP+ <=> Sinapoyl aldehyde + NADPH + H+ (R03918, EC 1.1.1.195). Catalysed by cinnamyl-alcohol dehydrogenase: 111430692, 111434656, 111434958, 111434959, 111446462, 111447155, 111450976, 111459811; cinnamyl-alcohol dehydrogenase: 111433029, 111433979, 111456910.

[Tocopherol/tocotorienol biosynthesis, homogentisate + phytyl/geranylgeranyl-PP => tocopherol/tocotorienol (module M00112, complete in this genome)]
1. Phytyl diphosphate + Homogentisate <=> 2-Methyl-6-phytylquinol. Phytyl diphosphate + Homogentisate <=> 2-Methyl-6-phytylquinol + Diphosphate + CO2 (R07500, EC 2.5.1.115). Catalysed by homogentisate phytyltransferase / homogentisate geranylgeranyltransferase: 111436184, 111444351.
2. 2-Methyl-6-phytylquinol <=> 2,3-Dimethyl-5-phytylquinol. 2-Methyl-6-phytylquinol + S-Adenosyl-L-methionine <=> 2,3-Dimethyl-5-phytylquinol + S-Adenosyl-L-homocysteine (R07501, EC 2.1.1.295). Catalysed by MPBQ/MSBQ methyltransferase: 111437409, 111463939.
3. 2,3-Dimethyl-5-phytylquinol <=> gamma-Tocopherol (R07502, EC 5.5.1.24). Catalysed by tocopherol cyclase: 111454510.
4. gamma-Tocopherol <=> alpha-Tocopherol. S-Adenosyl-L-methionine + gamma-Tocopherol <=> S-Adenosyl-L-homocysteine + alpha-Tocopherol (R07236, EC 2.1.1.95). Catalysed by tocopherol O-methyltransferase: 111449074.
5. From the product of step 1: 2-Methyl-6-phytylquinol <=> delta-Tocopherol (R07503, EC 5.5.1.24). Catalysed by tocopherol cyclase: 111454510.
6. delta-Tocopherol <=> beta-Tocopherol. delta-Tocopherol + S-Adenosyl-L-methionine <=> beta-Tocopherol + S-Adenosyl-L-homocysteine (R07504, EC 2.1.1.95). Catalysed by tocopherol O-methyltransferase: 111449074.
7. From the substrate of step 1: Geranylgeranyl diphosphate + Homogentisate <=> 6-Geranylgeranyl-2-methylbenzene-1,4-diol. Geranylgeranyl diphosphate + Homogentisate <=> Diphosphate + 6-Geranylgeranyl-2-methylbenzene-1,4-diol + CO2 (R10708, EC 2.5.1.116). Catalysed by homogentisate phytyltransferase / homogentisate geranylgeranyltransferase: 111436184, 111444351.
8. 6-Geranylgeranyl-2-methylbenzene-1,4-diol <=> 6-Geranylgeranyl-2,3-dimethylbenzene-1,4-diol. S-Adenosyl-L-methionine + 6-Geranylgeranyl-2-methylbenzene-1,4-diol <=> S-Adenosyl-L-homocysteine + 6-Geranylgeranyl-2,3-dimethylbenzene-1,4-diol (R10710, EC 2.1.1.295). Catalysed by MPBQ/MSBQ methyltransferase: 111437409, 111463939.
9. 6-Geranylgeranyl-2,3-dimethylbenzene-1,4-diol <=> gamma-Tocotrienol. gamma-Tocotrienol <=> 6-Geranylgeranyl-2,3-dimethylbenzene-1,4-diol (R10624, EC 5.5.1.24). Catalysed by tocopherol cyclase: 111454510.
10. gamma-Tocotrienol <=> alpha-Tocotrienol. S-Adenosyl-L-methionine + gamma-Tocotrienol <=> S-Adenosyl-L-homocysteine + alpha-Tocotrienol (R10491, EC 2.1.1.95). Catalysed by tocopherol O-methyltransferase: 111449074.
11. From the product of step 7: 6-Geranylgeranyl-2-methylbenzene-1,4-diol <=> delta-Tocotrienol. delta-Tocotrienol <=> 6-Geranylgeranyl-2-methylbenzene-1,4-diol (R10623, EC 5.5.1.24). Catalysed by tocopherol cyclase: 111454510.
12. delta-Tocotrienol <=> beta-Tocotrienol. S-Adenosyl-L-methionine + delta-Tocotrienol <=> S-Adenosyl-L-homocysteine + beta-Tocotrienol (R10492, EC 2.1.1.95). Catalysed by tocopherol O-methyltransferase: 111449074.

[Photorespiration (module M00532, complete in this genome)]
1. D-Ribulose 1,5-bisphosphate <=> 2-Phosphoglycolate + 3-Phospho-D-glycerate. D-Ribulose 1,5-bisphosphate + Oxygen <=> 3-Phospho-D-glycerate + 2-Phosphoglycolate (R03140, EC 4.1.1.39). Catalysed by ribulose-bisphosphate carboxylase large chain: rbcL (36165108); ribulose-bisphosphate carboxylase small chain: 111449952, 111458779.
2. 2-Phosphoglycolate <=> Glycolate. 2-Phosphoglycolate + H2O <=> Glycolate + Orthophosphate (R01334, EC 3.1.3.18). Catalysed by phosphoglycolate phosphatase: 111432559, 111433798, 111453841, 111461376.
3. Glycolate + Oxygen <=> Glyoxylate + Hydrogen peroxide (R00475, EC 1.1.3.15). Catalysed by (S)-2-hydroxy-acid oxidase: 111433275, 111433862, 111457613, 111457615, 111457616.
4. Hydrogen peroxide <=> Oxygen. 2 Hydrogen peroxide <=> Oxygen + 2 H2O (R00009, EC 1.11.1.6). Catalysed by catalase: 111443269, 111446504, 111450353, 111454551.
5. From the product of step 3: Glyoxylate + L-Glutamate <=> 2-Oxoglutarate + Glycine. Glycine + 2-Oxoglutarate <=> Glyoxylate + L-Glutamate (R00372, EC 2.6.1.4, 2.6.1.44). Catalysed by alanine-glyoxylate transaminase / (R)-3-amino-2-methylpropionate-pyruvate transaminase: 111436070, 111447048, 111453426, 111457536; alanine-glyoxylate transaminase / serine-glyoxylate transaminase / serine-pyruvate transaminase: 111435339, 111448151, 111461366; glutamate--glyoxylate aminotransferase: 111449625, 111458746, 111458747, 111462665.
Alternative to step 5: Glyoxylate => Glycine. L-Alanine + Glyoxylate <=> Pyruvate + Glycine (R00369, EC 2.6.1.44). Catalysed by alanine-glyoxylate transaminase / (R)-3-amino-2-methylpropionate-pyruvate transaminase: 111436070, 111447048, 111453426, 111457536; alanine-glyoxylate transaminase / serine-glyoxylate transaminase / serine-pyruvate transaminase: 111435339, 111448151, 111461366; glutamate--glyoxylate aminotransferase: 111449625, 111458746, 111458747, 111462665.
6. Glycine <=> L-Serine. 5,10-Methylenetetrahydrofolate + Glycine + H2O <=> Tetrahydrofolate + L-Serine (R00945, EC 2.1.2.1). Catalysed by glycine hydroxymethyltransferase: 111430628, 111437673, 111446415, 111447145, 111447665, 111452985, 111454159, 111454161, 111454162, 111460192, 111463592, 111464434.
7. L-Serine + Glyoxylate <=> Hydroxypyruvate + Glycine (R00588, EC 2.6.1.45). Catalysed by alanine-glyoxylate transaminase / serine-glyoxylate transaminase / serine-pyruvate transaminase: 111435339, 111448151, 111461366.
8. Hydroxypyruvate <=> D-Glycerate. D-Glycerate + NAD+ <=> Hydroxypyruvate + NADH + H+ (R01388, EC 1.1.1.29, 1.1.1.81). Catalysed by glycerate dehydrogenase: 111435065, 111455133; glyoxylate/hydroxypyruvate reductase: 111431925, 111448505, 111453830. Alternatively: D-Glycerate + NADP+ <=> Hydroxypyruvate + NADPH + H+ (R01392, EC 1.1.1.79, 1.1.1.81). Catalysed by glyoxylate/hydroxypyruvate reductase: 111431925, 111448505, 111453830; glyoxylate/succinic semialdehyde reductase: 111452302, 111452303, 111458053.
9. D-Glycerate <=> 3-Phospho-D-glycerate. ATP + D-Glycerate <=> ADP + 3-Phospho-D-glycerate (R01514, EC 2.7.1.31). Catalysed by D-glycerate 3-kinase: 111456433, 111461248.
10. From the product of step 7: Glycine <=> Ammonia. Glycine + Tetrahydrofolate + NAD+ <=> 5,10-Methylenetetrahydrofolate + Ammonia + CO2 + NADH + H+ (R01221, EC 1.4.1.27). Catalysed by glycine cleavage system P protein (glycine dehydrogenase): 111454711, 111462605; dihydrolipoyl dehydrogenase: 111436824, 111442566, 111460346; glycine cleavage system T protein (aminomethyltransferase): 111431648, 111456958; glycine cleavage system H protein: 111433999, 111434000, 111437487, 111455190.

[Histidine biosynthesis, PRPP => histidine (module M00026, complete in this genome)]
1. 5-Phospho-alpha-D-ribose 1-diphosphate <=> 1-(5-Phospho-D-ribosyl)-ATP. 1-(5-Phospho-D-ribosyl)-ATP + Diphosphate <=> ATP + 5-Phospho-alpha-D-ribose 1-diphosphate (R01071, EC 2.4.2.17). Catalysed by ATP phosphoribosyltransferase: 111442014, 111458191.
2. 1-(5-Phospho-D-ribosyl)-ATP <=> Phosphoribosyl-AMP. 1-(5-Phospho-D-ribosyl)-ATP + H2O <=> Phosphoribosyl-AMP + Diphosphate (R04035, EC 3.6.1.31). Catalysed by phosphoribosyl-AMP cyclohydrolase / phosphoribosyl-ATP pyrophosphohydrolase: 111464194.
3. Phosphoribosyl-AMP <=> 5-(5-Phospho-D-ribosylaminoformimino)-1-(5-phosphoribosyl)-imidazole-4-carboxamide. Phosphoribosyl-AMP + H2O <=> 5-(5-Phospho-D-ribosylaminoformimino)-1-(5-phosphoribosyl)-imidazole-4-carboxamide (R04037, EC 3.5.4.19). Catalysed by phosphoribosyl-AMP cyclohydrolase / phosphoribosyl-ATP pyrophosphohydrolase: 111464194.
4. 5-(5-Phospho-D-ribosylaminoformimino)-1-(5-phosphoribosyl)-imidazole-4-carboxamide <=> N-(5'-Phospho-D-1'-ribulosylformimino)-5-amino-1-(5''-phospho-D-ribosyl)-4-imidazolecarboxamide (R04640, EC 5.3.1.16). Catalysed by phosphoribosylformimino-5-aminoimidazole carboxamide ribotide isomerase: 111433295.
5. N-(5'-Phospho-D-1'-ribulosylformimino)-5-amino-1-(5''-phospho-D-ribosyl)-4-imidazolecarboxamide <=> D-erythro-1-(Imidazol-4-yl)glycerol 3-phosphate. N-(5'-Phospho-D-1'-ribulosylformimino)-5-amino-1-(5''-phospho-D-ribosyl)-4-imidazolecarboxamide + L-Glutamine <=> D-erythro-1-(Imidazol-4-yl)glycerol 3-phosphate + 1-(5'-Phosphoribosyl)-5-amino-4-imidazolecarboxamide + L-Glutamate (R04558, EC 4.3.2.10). Catalysed by imidazole glycerol-phosphate synthase: 111443542, 111446044.
6. D-erythro-1-(Imidazol-4-yl)glycerol 3-phosphate <=> 3-(Imidazol-4-yl)-2-oxopropyl phosphate. D-erythro-1-(Imidazol-4-yl)glycerol 3-phosphate <=> 3-(Imidazol-4-yl)-2-oxopropyl phosphate + H2O (R03457, EC 4.2.1.19). Catalysed by imidazoleglycerol-phosphate dehydratase: 111460175.
7. 3-(Imidazol-4-yl)-2-oxopropyl phosphate <=> L-Histidinol phosphate. L-Histidinol phosphate + 2-Oxoglutarate <=> 3-(Imidazol-4-yl)-2-oxopropyl phosphate + L-Glutamate (R03243, EC 2.6.1.9). Catalysed by histidinol-phosphate aminotransferase: 111439036, 111439116.
8. L-Histidinol phosphate <=> L-Histidinol. L-Histidinol phosphate + H2O <=> L-Histidinol + Orthophosphate (R03013, EC 3.1.3.15). Catalysed by inositol-phosphate phosphatase / L-galactose 1-phosphate phosphatase / histidinol-phosphatase: 111448992.
9. L-Histidinol <=> L-Histidinal. L-Histidinol + NAD+ <=> L-Histidinal + NADH + H+ (R03012, EC 1.1.1.23). Catalysed by histidinol dehydrogenase: 111434101, 111456679.
10. L-Histidinal <=> L-Histidine. L-Histidinal + H2O + NAD+ <=> L-Histidine + NADH + H+ (R01163, EC 1.1.1.23). Catalysed by histidinol dehydrogenase: 111434101, 111456679.

[Phylloquinone biosynthesis, chorismate (+ phytyl-PP) => phylloquinol (module M00932, complete in this genome)]
1. Chorismate <=> Isochorismate (R01717, EC 5.4.4.2). Catalysed by menaquinone-specific isochorismate synthase: 111438650; isochorismate synthase / 2-succinyl-5-enolpyruvyl-6-hydroxy-3-cyclohexene-1-carboxylate synthase / 2-succinyl-6-hydroxy-2,4-cyclohexadiene-1-carboxylate synthase / o-succinylbenzoate synthase: 111458428.
2. Isochorismate <=> 2-Succinyl-5-enolpyruvyl-6-hydroxy-3-cyclohexene-1-carboxylate. Isochorismate + 2-Oxoglutarate <=> 2-Succinyl-5-enolpyruvyl-6-hydroxy-3-cyclohexene-1-carboxylate + CO2 (R08165, EC 2.2.1.9). Catalysed by isochorismate synthase / 2-succinyl-5-enolpyruvyl-6-hydroxy-3-cyclohexene-1-carboxylate synthase / 2-succinyl-6-hydroxy-2,4-cyclohexadiene-1-carboxylate synthase / o-succinylbenzoate synthase: 111458428.
3. 2-Succinyl-5-enolpyruvyl-6-hydroxy-3-cyclohexene-1-carboxylate <=> (1R,6R)-6-Hydroxy-2-succinylcyclohexa-2,4-diene-1-carboxylate. 2-Succinyl-5-enolpyruvyl-6-hydroxy-3-cyclohexene-1-carboxylate <=> (1R,6R)-6-Hydroxy-2-succinylcyclohexa-2,4-diene-1-carboxylate + Pyruvate (R08166, EC 4.2.99.20). Catalysed by isochorismate synthase / 2-succinyl-5-enolpyruvyl-6-hydroxy-3-cyclohexene-1-carboxylate synthase / 2-succinyl-6-hydroxy-2,4-cyclohexadiene-1-carboxylate synthase / o-succinylbenzoate synthase: 111458428.
4. (1R,6R)-6-Hydroxy-2-succinylcyclohexa-2,4-diene-1-carboxylate <=> 2-Succinylbenzoate. 2-Succinylbenzoate + H2O <=> (1R,6R)-6-Hydroxy-2-succinylcyclohexa-2,4-diene-1-carboxylate (R04031, EC 4.2.1.113). Catalysed by isochorismate synthase / 2-succinyl-5-enolpyruvyl-6-hydroxy-3-cyclohexene-1-carboxylate synthase / 2-succinyl-6-hydroxy-2,4-cyclohexadiene-1-carboxylate synthase / o-succinylbenzoate synthase: 111458428.
5. 2-Succinylbenzoate <=> 2-Succinylbenzoyl-CoA. ATP + 2-Succinylbenzoate + CoA <=> AMP + Diphosphate + 2-Succinylbenzoyl-CoA (R04030, EC 6.2.1.26). Catalysed by o-succinylbenzoate---CoA ligase: 111433227.
6. 2-Succinylbenzoyl-CoA <=> 1,4-Dihydroxy-2-naphthoyl-CoA. 2-Succinylbenzoyl-CoA <=> 1,4-Dihydroxy-2-naphthoyl-CoA + H2O (R07263, EC 4.1.3.36). Catalysed by naphthoate synthase: 111458649.
7. 1,4-Dihydroxy-2-naphthoyl-CoA <=> 1,4-Dihydroxy-2-naphthoate. 1,4-Dihydroxy-2-naphthoyl-CoA + H2O <=> 1,4-Dihydroxy-2-naphthoate + CoA (R07262, EC 3.1.2.28). Catalysed by 1,4-dihydroxy-2-naphthoyl-CoA hydrolase: 111457607, 111457608, 111457609.
8. 1,4-Dihydroxy-2-naphthoate => 2-Carboxy-1,4-naphthoquinone. Reaction R12254. No gene is listed for this step.
9. 2-Carboxy-1,4-naphthoquinone + Phytyl diphosphate <=> 2-Phytyl-1,4-naphthoquinone. Phytyl diphosphate + 2-Carboxy-1,4-naphthoquinone <=> 2-Phytyl-1,4-naphthoquinone + Diphosphate + CO2 (R12255, EC 2.5.1.130). Catalysed by 2-carboxy-1,4-naphthoquinone phytyltransferase: 111434556.
10. 2-Phytyl-1,4-naphthoquinone <=> Demethylphylloquinol. 2-Phytyl-1,4-naphthoquinone + NADPH + H+ <=> Demethylphylloquinol + NADP+ (R11061, EC 1.6.5.12). Catalysed by demethylphylloquinone reductase: 111432564.
11. Demethylphylloquinol <=> Phylloquinol. Demethylphylloquinol + S-Adenosyl-L-methionine <=> Phylloquinol + S-Adenosyl-L-homocysteine (R04994, EC 2.1.1.329). Catalysed by demethylphylloquinol methyltransferase: 111454302, 111462490.

[Riboflavin biosynthesis, plants and bacteria, GTP => riboflavin/FMN/FAD (module M00125, complete in this genome)]
1. GTP <=> 2,5-Diamino-6-(5-phospho-D-ribosylamino)pyrimidin-4(3H)-one. GTP + 4 H2O <=> Formate + 2,5-Diamino-6-(5-phospho-D-ribosylamino)pyrimidin-4(3H)-one + 2 Orthophosphate (R00425, EC 3.5.4.25). Catalysed by 3,4-dihydroxy 2-butanone 4-phosphate synthase / GTP cyclohydrolase II: 111445086, 111446902, 111447858, 111452026.
2. 2,5-Diamino-6-(5-phospho-D-ribosylamino)pyrimidin-4(3H)-one <=> 5-Amino-6-(5'-phosphoribosylamino)uracil. 2,5-Diamino-6-(5-phospho-D-ribosylamino)pyrimidin-4(3H)-one + H2O <=> 5-Amino-6-(5'-phosphoribosylamino)uracil + Ammonia (R03459, EC 3.5.4.26). Catalysed by diaminohydroxyphosphoribosylaminopyrimidine deaminase / 5-amino-6-(5-phosphoribosylamino)uracil reductase: 111432508, 111461375, 111464563.
3. 5-Amino-6-(5'-phosphoribosylamino)uracil <=> 5-Amino-6-(5'-phospho-D-ribitylamino)uracil. 5-Amino-6-(5'-phospho-D-ribitylamino)uracil + NADP+ <=> 5-Amino-6-(5'-phosphoribosylamino)uracil + NADPH + H+ (R03458, EC 1.1.1.193). Catalysed by diaminohydroxyphosphoribosylaminopyrimidine deaminase / 5-amino-6-(5-phosphoribosylamino)uracil reductase: 111432508, 111461375, 111464563.
4. 5-Amino-6-(5'-phospho-D-ribitylamino)uracil <=> 5-Amino-6-(1-D-ribitylamino)uracil. 5-Amino-6-(5'-phospho-D-ribitylamino)uracil + H2O <=> 5-Amino-6-(1-D-ribitylamino)uracil + Orthophosphate (R07280, EC 3.1.3.104). Catalysed by FMN hydrolase / 5-amino-6-(5-phospho-D-ribitylamino)uracil phosphatase: 111443987; 5-amino-6-(5-phospho-D-ribitylamino)uracil phosphatase: 111437659, 111447923.
5. New starting compound: D-Ribulose 5-phosphate <=> L-3,4-Dihydroxybutan-2-one 4-phosphate. D-Ribulose 5-phosphate <=> L-3,4-Dihydroxybutan-2-one 4-phosphate + Formate (R07281, EC 4.1.99.12). Catalysed by 3,4-dihydroxy 2-butanone 4-phosphate synthase / GTP cyclohydrolase II: 111445086, 111446902, 111447858, 111452026.
6. 5-Amino-6-(1-D-ribitylamino)uracil + L-3,4-Dihydroxybutan-2-one 4-phosphate <=> 6,7-Dimethyl-8-(D-ribityl)lumazine. 5-Amino-6-(1-D-ribitylamino)uracil + L-3,4-Dihydroxybutan-2-one 4-phosphate <=> 6,7-Dimethyl-8-(D-ribityl)lumazine + 2 H2O + Orthophosphate (R04457, EC 2.5.1.78). Catalysed by 6,7-dimethyl-8-ribityllumazine synthase: 111454202, 111462852.
7. 6,7-Dimethyl-8-(D-ribityl)lumazine <=> Riboflavin. 2 6,7-Dimethyl-8-(D-ribityl)lumazine <=> Riboflavin + 5-Amino-6-(1-D-ribitylamino)uracil (R00066, EC 2.5.1.9). Catalysed by riboflavin synthase: 111448156, 111451517.
8. Riboflavin <=> FMN. ATP + Riboflavin <=> ADP + FMN (R00549, EC 2.7.1.26). Catalysed by riboflavin kinase / FMN hydrolase: 111434161, 111437024.
9. FMN <=> FAD. ATP + FMN <=> Diphosphate + FAD (R00161, EC 2.7.7.2). Catalysed by FAD synthetase: 111449571, 111458123.

[Lysine biosynthesis, DAP aminotransferase pathway, aspartate => lysine (module M00527, complete in this genome)]
1. L-Aspartate <=> 4-Phospho-L-aspartate. ATP + L-Aspartate <=> ADP + 4-Phospho-L-aspartate (R00480, EC 2.7.2.4). Catalysed by aspartate kinase: 111445462, 111464214; bifunctional aspartokinase / homoserine dehydrogenase 1: 111432698.
2. 4-Phospho-L-aspartate <=> L-Aspartate 4-semialdehyde. L-Aspartate 4-semialdehyde + Orthophosphate + NADP+ <=> 4-Phospho-L-aspartate + NADPH + H+ (R02291, EC 1.2.1.11). Catalysed by aspartate-semialdehyde dehydrogenase: 111446872, 111447931.
3. L-Aspartate 4-semialdehyde <=> (2S,4S)-4-Hydroxy-2,3,4,5-tetrahydrodipicolinate. L-Aspartate 4-semialdehyde + Pyruvate <=> (2S,4S)-4-Hydroxy-2,3,4,5-tetrahydrodipicolinate + H2O (R10147, EC 4.3.3.7). Catalysed by 4-hydroxy-tetrahydrodipicolinate synthase: 111431867, 111442945.
4. (2S,4S)-4-Hydroxy-2,3,4,5-tetrahydrodipicolinate <=> 2,3,4,5-Tetrahydrodipicolinate. 2,3,4,5-Tetrahydrodipicolinate + NAD+ + H2O <=> (2S,4S)-4-Hydroxy-2,3,4,5-tetrahydrodipicolinate + NADH + H+ (R04198, EC 1.17.1.8). Catalysed by 4-hydroxy-tetrahydrodipicolinate reductase: 111438428. Alternatively: 2,3,4,5-Tetrahydrodipicolinate + NADP+ + H2O <=> (2S,4S)-4-Hydroxy-2,3,4,5-tetrahydrodipicolinate + NADPH + H+ (R04199, EC 1.17.1.8). Catalysed by 4-hydroxy-tetrahydrodipicolinate reductase: 111438428.
5. 2,3,4,5-Tetrahydrodipicolinate <=> LL-2,6-Diaminoheptanedioate. LL-2,6-Diaminoheptanedioate + 2-Oxoglutarate <=> 2,3,4,5-Tetrahydrodipicolinate + L-Glutamate + H2O (R07613, EC 2.6.1.83). Catalysed by LL-diaminopimelate aminotransferase: 111430478, 111445359, 111447237.
6. LL-2,6-Diaminoheptanedioate <=> meso-2,6-Diaminoheptanedioate (R02735, EC 5.1.1.7). Catalysed by diaminopimelate epimerase: 111453781, 111463180.
7. meso-2,6-Diaminoheptanedioate <=> L-Lysine. meso-2,6-Diaminoheptanedioate <=> L-Lysine + CO2 (R00451, EC 4.1.1.20). Catalysed by diaminopimelate decarboxylase: 111448315.
